Transport in Staphylococcus warneri
Subsystem of 1292.160 (emmamglass/PATHGENN), a genome-scale metabolic model of Staphylococcus warneri. It holds 34 reactions.
The model file names no subsystems; reactions are grouped by the subsystem or pathway that their identifiers have in BiGG, VMH, KEGG or MetaCyc, so a group may be only a fragment of its pathway.

- L-Isoleucine [extracellular] + Na+ [extracellular] => Na+ [cytosol] + L-Isoleucine [cytosol]. L-Isoleucine Transport In Via Sodium Symport, no gene assigned.
- Riboflavin [extracellular] => Riboflavin [cytosol]. Riboflavin permease, no gene assigned.
- L-Arginine [extracellular] => L-Arginine [cytosol]. L-arginine transport via diffusion (extracellular to periplasm), no gene assigned.
- Mn2+ [extracellular] => Mn2+ [cytosol]. manganese transport in via permease (no H+), no gene assigned.
- L-Isoleucine [extracellular] => L-Isoleucine [cytosol]. L-isoleucine transport via diffusion (extracellular to periplasm), no gene assigned.
- Nicotinamide [extracellular] => Nicotinamide [cytosol]. Nicotinamide Transport, no gene assigned.
- Cl- [extracellular] => Cl- [cytosol]. chloride (Cl-1) transport via diffusion (extracellular to periplasm), no gene assigned.
- Folate [extracellular] => Folate [cytosol]. Folate Transport (Plasma Membrane), no gene assigned.
- Co2+ [extracellular] => Co2+ [cytosol]. cobalt (Co+2) transport via diffusion (extracellular to periplasm), no gene assigned.
- L-Histidine [extracellular] => L-Histidine [cytosol]. EX_his_L_e, no gene assigned.
- HYXN [extracellular] => HYXN [cytosol]. Hypoxanthine transport (periplasm), no gene assigned.
- L-Tyrosine [extracellular] => L-Tyrosine [cytosol]. L-tyrosine transport via diffusion (extracellular to periplasm), no gene assigned.
- BIOT [extracellular] => BIOT [cytosol]. TRANS-RXN0-240.cp, no gene assigned.
- Mg [extracellular] => Mg [cytosol]. magnesium transport in/out via permease (no H+) (EC 1.A.35.-.-), no gene assigned.
- L-Proline [extracellular] + L-Glutamate [extracellular] => L-Glutamate [cytosol] + L-Proline [cytosol]. -, no gene assigned.
- L-Tryptophan [extracellular] => L-Tryptophan [cytosol]. tryptophan uptake, no gene assigned.
- L-Valine [extracellular] => L-Valine [cytosol]. Trans-Rxnbwi-115362.Ce.Maizeexp.Val_Val, no gene assigned.
- L-Lysine [extracellular] => L-Lysine [cytosol]. L-lysine transport via diffusion (extracellular to periplasm), no gene assigned.
- L-Cysteine [extracellular] => L-Cysteine [cytosol]. L-cysteine transport via diffusion (extracellular to periplasm), no gene assigned.
- Pyridoxol [extracellular] + H2O [cytosol] + ATP [cytosol] => ADP [cytosol] + Phosphate [cytosol] + H+ [cytosol] + Pyridoxol [cytosol]. Pyridoxine active transporter, no gene assigned.
- Phosphate [extracellular] => Phosphate [cytosol]. phosphate transport via diffusion (extracellular to periplasm), no gene assigned.
- K+ [extracellular] => K+ [cytosol]. Potassium uptake (EC 1.A.1.-.-), no gene assigned.
- PAN [extracellular] => PAN [cytosol]. Pantothenate transport via diffusion (extracellular to periplasm), no gene assigned.
- L-Leucine [extracellular] => L-Leucine [cytosol]. L-leucine transport via diffusion (extracellular to periplasm), no gene assigned.
- L-Methionine [extracellular] => L-Methionine [cytosol]. L-methionine transport via diffusion (extracellular to periplasm), no gene assigned.
- Cytosine [extracellular] => Cytosine [cytosol]. cytosine transport via diffusion (extracellular to periplasm), no gene assigned.
- Ca2+ [extracellular] => Ca2+ [cytosol]. calcium (Ca+2) transport via diffusion (extracellular to periplasm), no gene assigned.
- L-Serine [extracellular] => L-Serine [cytosol]. L-serine transport via diffusion (extracellular to periplasm), no gene assigned.
- L-Threonine [extracellular] => L-Threonine [cytosol]. L-threonine transport via diffusion (extracellular to periplasm), no gene assigned.
- L-Glutamine [extracellular] => L-Glutamine [cytosol]. L-glutamine transport via diffusion (extracellular to periplasm), no gene assigned.
- L-Phenylalanine [extracellular] => L-Phenylalanine [cytosol]. L-phenylalanine transport via diffusion (extracellular to periplasm), no gene assigned.
- L-Asparagine [extracellular] => L-Asparagine [cytosol]. Trans-Rxnbwi-115362.Ce.Maizeexp.Asn_Asn, no gene assigned.
- D-Glucose [extracellular] => D-Glucose [cytosol]. glucose transport via diffusion (extracellular to periplasm), no gene assigned.
- Glycine [extracellular] => Glycine [cytosol]. Trans-Rxnbwi-115362.Ce.Maizeexp.Gly_Gly, no gene assigned.